Cardiolipin Biosynthesis CL(16:0/16:1(9Z)/18:0/14:0) (SMP0664169)

Organism: Rattus norvegicus
Category: Metabolite Pathway / Metabolic
Propagated by homology from SMP0223655

Summary
Cardiolipin (CL) is an important component of the inner mitochondrial membrane where it constitutes about 20% of the total lipid composition. It is essential for the optimal function of numerous enzymes that are involved in mitochondrial energy metabolism (Wikipedia). Cardiolipin biosynthesis occurs mainly in the mitochondria, but there also exists an alternative synthesis route for CDP-diacylglycerol that takes place in the endoplasmic reticulum. This second route may supplement this pathway. All membrane-localized enzymes are coloured dark green in the image. First, dihydroxyacetone phosphate (or glycerone phosphate) from glycolysis is used by the cytosolic enzyme glycerol-3-phosphate dehydrogenase [NAD(+)] to synthesize sn-glycerol 3-phosphate. Second, the mitochondrial outer membrane enzyme glycerol-3-phosphate acyltransferase esterifies an acyl-group to the sn-1 position of sn-glycerol 3-phosphate to form 1-acyl-sn-glycerol 3-phosphate (lysophosphatidic acid or LPA). Third, the enzyme 1-acyl-sn-glycerol-3-phosphate acyltransferase converts LPA into phosphatidic acid (PA or 1,2-diacyl-sn-glycerol 3-phosphate) by esterifying an acyl-group to the sn-2 position of the glycerol backbone. PA is then transferred to the inner mitochondrial membrane to continue cardiolipin synthesis. Fourth, magnesium-dependent phosphatidate cytidylyltransferase catalyzes the conversion of PA into CDP-diacylglycerol. Fifth, CDP-diacylglycerol--glycerol-3-phosphate 3-phosphatidyltransferase synthesizes phosphatidylglycerophosphate (PGP). Sixth, phosphatidylglycerophosphatase and protein-tyrosine phosphatase dephosphorylates PGP to form phosphatidylglycerol (PG). Last, cardiolipin synthase catalyzes the synthesis of cardiolipin by transferring a phosphatidyl group from a second CDP-diacylglycerol to PG. It requires a divalent metal cation cofactor.

References
PMID 15057822, PMID 22673903, PMID 15489334, PMID 15632090